# Cardiolipin Biosynthesis CL(18:0/20:2(11Z,14Z)/22:5(4Z,7Z,10Z,13Z,16Z)/22:6(4Z,7Z,10Z,13Z,16Z,19Z)) (SMP0651055)

Organism: Rattus norvegicus
Category: Metabolite Pathway / Metabolic

## Summary
Cardiolipin (CL) is an important component of the inner mitochondrial membrane where it constitutes about 20% of the total lipid composition. It is essential for the optimal function of numerous enzymes that are involved in mitochondrial energy metabolism (Wikipedia). Cardiolipin biosynthesis occurs mainly in the mitochondria, but there also exists an alternative synthesis route for CDP-diacylglycerol that takes place in the endoplasmic reticulum. This second route may supplement this pathway. All membrane-localized enzymes are coloured dark green in the image. First, dihydroxyacetone phosphate (or glycerone phosphate) from glycolysis is used by the cytosolic enzyme glycerol-3-phosphate dehydrogenase [NAD(+)] to synthesize sn-glycerol 3-phosphate. Second, the mitochondrial outer membrane enzyme glycerol-3-phosphate acyltransferase esterifies an acyl-group to the sn-1 position of sn-glycerol 3-phosphate to form 1-acyl-sn-glycerol 3-phosphate (lysophosphatidic acid or LPA). Third, the enzyme 1-acyl-sn-glycerol-3-phosphate acyltransferase converts LPA into phosphatidic acid (PA or 1,2-diacyl-sn-glycerol 3-phosphate) by esterifying an acyl-group to the sn-2 position of the glycerol backbone. PA is then transferred to the inner mitochondrial membrane to continue cardiolipin synthesis. Fourth, magnesium-dependent phosphatidate cytidylyltransferase catalyzes the conversion of PA into CDP-diacylglycerol. Fifth, CDP-diacylglycerol--glycerol-3-phosphate 3-phosphatidyltransferase synthesizes phosphatidylglycerophosphate (PGP). Sixth, phosphatidylglycerophosphatase and protein-tyrosine phosphatase dephosphorylates PGP to form phosphatidylglycerol (PG). Last, cardiolipin synthase catalyzes the synthesis of cardiolipin by transferring a phosphatidyl group from a second CDP-diacylglycerol to PG. It requires a divalent metal cation cofactor.

## References
PMID 15057822, PMID 22673903, PMID 15489334, PMID 15632090